One subsystem of 382_genome (pavan-kumar-s/community_modelling), a genome-scale metabolic model of an organism or community that the file does not name: 6 reactions and 10 genes.

1. galactarate hydro-lyase (5-dehydro-4-deoxy-D-glucarate-forming), EC 4.2.1.42
   D-Mucic acid -> H2O + 5-Dehydro-4-deoxy-D-glucarate  (cytosol)
   Genes: NODE_1_1824038_1825606 or NODE_1_1794737_1793259
   KEGG R05608; MetaNetX MNXR99955

2. 5-Dehydro-4-deoxy-D-glucarate tartronate-semialdehyde-lyase, EC 4.1.2.20
   5-Dehydro-4-deoxy-D-glucarate <-> Pyruvate + Tartronate semialdehyde  (cytosol)
   Genes: NODE_1_1822313_1821546 or NODE_1_907831_907070
   KEGG R02754; MetaNetX MNXR100219

3. rxn02346, EC 4.1.2.20
   Pyruvate + Tartronate semialdehyde <-> 2-Dehydro-3-deoxy-D-glucarate  (cytosol)
   Genes: NODE_1_1822313_1821546 or NODE_1_907831_907070
   KEGG R03277; MetaNetX MNXR108070

4. (R)-Glycerate:NAD+ oxidoreductase, EC 1.1.1.60
   H+ + Tartronate semialdehyde + NADH -> NAD + Glycerate  (cytosol)
   Genes: NODE_1_1821507_1820629 or NODE_1_3820933_3821796 or NODE_1_3197917_3197033
   KEGG R01745; MetaNetX MNXR100682

5. ATP:(R)-glycerate 2-phosphotransferase, EC 2.7.1.165
   ATP + Glycerate -> H+ + ADP + 2-Phospho-D-glycerate  (cytosol)
   Genes: NODE_1_1820526_1819384 or NODE_1_3826235_3827344 or NODE_1_3196955_3195840
   KEGG R08572; MetaNetX MNXR100329

6. (R)-Glycerate:NADP+ oxidoreductase, EC 1.1.1.60
   H+ + Tartronate semialdehyde + NADPH -> NADP + Glycerate  (cytosol)
   Genes: NODE_1_1821507_1820629 or NODE_1_3820933_3821796 or NODE_1_3197917_3197033
   KEGG R01747; MetaNetX MNXR107151

Subsystem: D-galactarate degradation I